allantoin degradation IV (anaerobic) in an organism or community that the file does not name
Subsystem of UTI89 (AuReMe/MeneVal), a genome-scale metabolic model of an organism or community that the file does not name. It holds 4 reactions and 9 genes.

1. ureidoglycolate dehydrogenase (R165-RXN)
   (S)-ureidoglycolate + NAD(P)+ -> N-carbamoyl-2-oxoglycine + NAD(P)H + H+  (cytosol)
   Genes: (UTI89_C0545) or (UTI89_C3439)

2. carbamate kinase (RXN-14196)
   carbamate + ATP <-> carbamoyl phosphate + ADP  (cytosol)
   Genes: (UTI89_C0037) or (UTI89_C0549) or (UTI89_C4856) or (UTI89_C0036) or (UTI89_C3259) or (UTI89_C0352) or (UTI89_C4405)

3. cyanase (RXN0-5222)
   2 H+ + carbamate -> CO2 + ammonium  (cytosol)

4. ureidoglycolate dehydrogenase (RXN0-7024)
   (S)-ureidoglycolate + NAD+ -> N-carbamoyl-2-oxoglycine + NADH + H+  (cytosol)
   Genes: (UTI89_C0545) or (UTI89_C3439)